Aminoacyl-tRNA biosynthesis in an organism or community that the file does not name
Subsystem of s_thermophilus_LMD_9 (BioSystemsUM/lab_models), a genome-scale metabolic model of an organism or community that the file does not name. It holds 23 reactions and 24 genes.

reaction | equation | compartment | EC | gene rule | PMID
ASNTRS: Asparaginyl tRNA synthetase | ATP + TRNA Asn C10H17O10PR2 + L-Asparagine -> AMP + L-Asparaginyl-tRNA(Asn) + Diphosphate | cytoplasm | 6.1.1.22 | STER_1525 | -
PHETRS: Phenylalanyl tRNA synthetase | TRNA(Phe) + ATP + L-Phenylalanine -> AMP + Diphosphate + L-Phenylalanyl-tRNA(Phe) | cytoplasm | 6.1.1.20 | STER_0436 or STER_0075 or STER_1567 | -
HISTRS: Histidyl tRNA synthetase | ATP + TRNA(His) + L-Histidine -> L-Histidyl-tRNA(His) + AMP + Diphosphate | cytoplasm | 6.1.1.21 | STER_0296 | -
ARGTRS: Arginyl tRNA synthetase | ATP + L-Arginine + TRNA(Arg) -> AMP + Diphosphate + L-Arginyl-tRNA(Arg) | cytoplasm | 6.1.1.19 | STER_0229 | -
SERTRS: Seryl-tRNA synthetase | ATP + TRNA(Ser) + L-Serine -> L-Seryl-tRNA(Ser) + AMP + Diphosphate | cytoplasm | 6.1.1.11 | STER_1961 | -
ASPTRS: Aspartyl tRNA synthetase | ATP + TRNA(Asp) + L-Aspartate -> AMP + Diphosphate + L-Aspartyl-tRNA(Asp) | cytoplasm | 6.1.1.12 | STER_0004 | -
R08218: R08218_(ATP+L-Serine+tRNA(Sec)=>AMP+Diphosphate+L-Seryl-tRNA(Sec)) | ATP + tRNA(Sec) + L-Serine -> L-Seryl-tRNA(Sec) + AMP + Diphosphate | cytoplasm | 6.1.1.11 | STER_1961 | -
METTRS: Methionyl tRNA synthetase | TRNA(Met) + ATP + L-Methionine -> L-Methionyl-tRNA (Met) + AMP + Diphosphate | cytoplasm | 6.1.1.10 | STER_0532 | -
FMETTRS: Methionyl tRNA formyltransferase | 10-Formyltetrahydrofolate + L-Methionyl-tRNA (Met) -> H+ + 5,6,7,8-Tetrahydrofolate + N-Formylmethionyl-tRNA | cytoplasm | 2.1.2.9 | STER_1635 | -
CYSTRS: Cysteinyl-tRNA synthetase | ATP + TRNA(Cys) + L-Cysteine -> L-Cysteinyl-tRNA(Cys) + AMP + Diphosphate | cytoplasm | 6.1.1.16 | STER_0740 | -
PROTRS: Prolyl-tRNA synthetase | ATP + TRNA(Pro) + L-Proline -> AMP + L-Prolyl-tRNA(Pro) + Diphosphate | cytoplasm | 6.1.1.15 | STER_0322 | -
GLYTRS: Glycyl-tRNA synthetase | ATP + TRNA(Gly) + Glycine -> Glycyl-tRNA(Gly) + AMP + Diphosphate | cytoplasm | 6.1.1.14 | STER_0163 and STER_0837 | -
VALTRS: Valyl tRNA synthetase | ATP + L-Valine + TRNA(Val) -> L-Valyl-tRNA(Val) + AMP + Diphosphate | cytoplasm | 6.1.1.9 | STER_1847 | -
ALATRS: Alanyl-tRNA synthetase | ATP + TRNA(Ala) + L-Alanine -> L-Alanyl-tRNA(Ala) + AMP + Diphosphate | cytoplasm | 6.1.1.7 | STER_1041 | -
LYSTRS: Lysyl tRNA synthetase | TRNA(Lys) + ATP + L-Lysine -> AMP + Diphosphate + L-Lysine-tRNA (Lys) | cytoplasm | 6.1.1.6 | STER_1059 | -
ILETRS: Isoleucyl tRNA synthetase | ATP + L-Isoleucine + TRNA(Ile) -> L-Isoleucyl-tRNA(Ile) + AMP + Diphosphate | cytoplasm | 6.1.1.5 | STER_0512 | -
LEUTRS: Leucyl tRNA synthetase | TRNA(Leu) + ATP + L-Leucine -> L-Leucyl-tRNA(Leu) + AMP + Diphosphate | cytoplasm | 6.1.1.4 | STER_0721 | -
THRTRS: Threonyl tRNA synthetase | ATP + L-Threonine + TRNA(Thr) -> AMP + Diphosphate + L-Threonyl-tRNA(Thr) | cytoplasm | 6.1.1.3 | STER_0013 | -
TRPTRS: Tryptophanyl tRNA synthetase | ATP + TRNA(Trp) + L-Tryptophan -> L-Tryptophanyl-tRNA(Trp) + AMP + Diphosphate | cytoplasm | 6.1.1.2 | STER_0980 | -
TYRTRS: Tyrosyl tRNA synthetase | ATP + L-Tyrosine + TRNA(Tyr) -> AMP + Diphosphate + L-Tyrosyl-tRNA(Tyr) | cytoplasm | 6.1.1.1 | STER_0405 | -
GLNTRAT: Glutamyl-tRNA(Gln) amidotransferase | ATP + L-Glutamyl-tRNA(Gln) + H2O + L-Glutamine -> ADP + L-Glutaminyl-tRNA(Gln) + Phosphate + H+ + L-Glutamate | cytoplasm | 6.3.5.7 | STER_0713 | -
GLUTRS: Glutamyl tRNA synthetase | TRNA (Glu) + ATP + L-Glutamate -> AMP + Diphosphate + L-Glutamyl-tRNA(Glu) | cytoplasm | 6.1.1.24 | STER_1053 | -
GLUTRS_Gln: Glutamyl-tRNA synthetase (Gln) | ATP + TRNA(Gln) + L-Glutamate -> L-Glutamyl-tRNA(Gln) + AMP + Diphosphate | cytoplasm | 6.1.1.24 | STER_1053 | -